AGORA2 Escherichia coli KTE13: Nucleotide interconversion
Organism: Escherichia coli KTE13
86 reactions and 74 genes.

1. 2,3-Cyclic UMP 3-nucleotidohydrolase, EC 3.1.4.16
   2,3-cyclic UMP(1-) + H2O -> 3-UMP(2-) + H+  (cytosol)
   Genes: WAY_RS02045

2. 2,3-Cyclic CMP 3-nucleotidohydrolase, EC 3.1.4.16
   2,3-Cyclic CMP + H2O -> 3-cmp + H+  (cytosol)
   Genes: WAY_RS02045

3. 2,3-Cyclic AMP 3-nucleotidohydrolase, EC 3.1.4.16
   2,3-Cyclic AMP + H2O -> 3-AMP(2-) + H+  (cytosol)
   Genes: WAY_RS02045

4. 2,3-Cyclic GMP 3-nucleotidohydrolase, EC 3.1.4.16
   2,3-Cyclic GMP + H2O -> 3-GMP + H+  (cytosol)
   Genes: WAY_RS02045

5. Adenylate Kinase, EC 2.7.4.3
   AMP + ATP <-> 2 ADP  (cytosol)
   Genes: 1169318.3.390_17.peg

6. Adentylate Kinase (GTP), EC 2.7.4.10, 2.7.4.4
   AMP + GTP <-> ADP + GDP  (cytosol)
   Genes: 1169318.3.390_17.peg

7. Adenylate Cyclase, EC 4.6.1.1
   ATP -> 3,5-cyclic AMP(1-) + Diphosphate  (cytosol)
   Genes: (WAY_RS07935 or WP_000281680.1 or WAY_RS04115) or (WAY_RS04115 or WAY_RS07935 or WP_000281680.1)

8. 3, 5-Cyclic-Nucleotide Phosphodiesterase, EC 3.1.4.17, 3.1.4.53
   3,5-cyclic AMP(1-) + H2O -> AMP + H+  (cytosol)
   Genes: WAY_RS08035

9. ADPribose Diphosphatase, EC 3.6.1.13
   ADPribose + H2O -> AMP + 2 H+ + alpha-D-Ribose 5-phosphate  (cytosol)
   Genes: WAY_RS08025 or WP_000917117.1

10. AMP nucleosidase, EC 3.2.2.4
   AMP + H2O -> Adenine + alpha-D-Ribose 5-phosphate  (cytosol)
   Genes: WAY_RS13275 or WP_001060231.1

11. adenine deaminase, EC 3.5.4.2
   Adenine + H2O + H+ -> Hypoxanthine + Ammonium  (cytosol)
   Genes: WAY_RS04815 or WP_001065694.1

12. hypoxanthine dehydrogenase, EC 1.17.1.4
   H2O + Hypoxanthine + NAD+ -> H+ + NADH + Xanthine  (cytosol)
   Genes: WAY_RS21985 or WAY_RS08965 or WAY_RS08960 or WAY_RS08955

13. Purine-Nucleoside Phosphorylase (Xanthosine), EC 2.4.2.-, 2.4.2.1
   phosphate + xanthosine <-> alpha-D-Ribose 1-phosphate + Xanthine  (cytosol)
   Genes: WAY_RS01320 or WAY_RS11040 or (WP_000224877.1 or WP_000084573.1)

14. Purine-Nucleoside Phosphorylase (Adenosine), EC 2.4.2.1
   Adenosine + phosphate <-> Adenine + alpha-D-Ribose 1-phosphate  (cytosol)
   Genes: WAY_RS01320 or WAY_RS11040 or (WP_000224877.1 or WP_000084573.1)

15. Ap4A hydrolase, EC 3.6.1.41
   P(1),P(4)-bis(5-adenosyl) tetraphosphate(4-) + H2O -> 2 ADP + 2 H+  (cytosol)
   Genes: WAY_RS00995

16. 3, 5-Bisphosphate Nucleotidase, EC 3.1.3.7, 3.1.3.97
   H2O + adenosine 3,5-bismonophosphate(4-) -> AMP + phosphate  (cytosol)
   Genes: WAY_RS02040

17. 3,5-Cyclic-nucleotide 5-nucleotidohydrolase
   3,5-Cyclic nucleotide + H2O <-> Nucleoside 5-phosphate  (cytosol)
   Genes: WAY_RS08035

18. ATPcytidine 5-Phosphotransferase, EC 2.7.1.213, 2.7.1.48
   ATP + Cytidine -> ADP + CMP + H+  (cytosol)
   Genes: WAY_RS12870 or WP_001295424.1 or (WP_000808376.1 or WAY_RS09285)

19. cytidine kinase (GTP), EC 2.7.1.213, 2.7.1.48
   Cytidine + GTP -> CMP + GDP + H+  (cytosol)
   Genes: WAY_RS12870 or WP_001295424.1 or (WAY_RS09285 or WP_000808376.1)

20. Cytidylate Kinase (CMP), EC 2.7.4.14, 2.7.4.25
   ATP + CMP <-> ADP + CDP  (cytosol)
   Genes: WAY_RS18625 or WP_000125016.1

21. adenylate kinase (CTP)
   AMP + CTP <-> ADP + CDP  (cytosol)
   Genes: 1169318.3.390_17.peg

22. Nucleoside-Diphosphate Kinase (ATP:CDP), EC 2.7.4.6
   ATP + CDP <-> ADP + CTP  (cytosol)
   Genes: WAY_RS10510 or WP_000963837.1

23. dCTP deaminase, EC 3.5.4.13
   CTP + H2O + H+ -> Ammonium + UTP  (cytosol)
   Genes: WAY_RS12875 or WP_001234777.1

24. CTP Synthase (NH3), EC 6.3.4.2
   ATP + Ammonium + UTP -> ADP + CTP + 2 H+ + phosphate  (cytosol)
   Genes: WAY_RS09400 or (WP_000207685.1 or WAY_RS07420)

25. ribonucleoside-triphosphate reductase (CTP), EC 1.17.4.2
   CTP + Reduced thioredoxin -> dCTP + H2O + Oxidized thioredoxin  (cytosol)
   Genes: WAY_RS01935

26. adenylate kinase (dCTP)
   AMP + dCTP <-> ADP + dCDP  (cytosol)
   Genes: 1169318.3.390_17.peg

27. Cytidylate Kinase (dCMP), EC 2.7.4.13, 2.7.4.14, 2.7.4.25
   ATP + dCMP <-> ADP + dCDP  (cytosol)
   Genes: WP_000125016.1 or WAY_RS18625

28. Nucleoside-Diphosphate Kinase (ATP:dCDP), EC 2.7.4.6
   ATP + dCDP <-> ADP + dCTP  (cytosol)
   Genes: WAY_RS10510 or WP_000963837.1

29. dCTP deaminase, EC 3.5.4.13
   dCTP + H2O + H+ -> dUTP + Ammonium  (cytosol)
   Genes: WP_001234777.1 or WAY_RS12875

30. adenylate kinase (dUTP)
   AMP + dUTP <-> ADP + dUDP  (cytosol)
   Genes: 1169318.3.390_17.peg

31. Nucleoside-Diphosphate Kinase (ATP:dUDP), EC 2.7.4.6
   ATP + dUDP <-> ADP + dUTP  (cytosol)
   Genes: WAY_RS10510 or WP_000963837.1

32. ATP:dUMP Phosphotransferase, EC 3.2.1.18
   ATP + dUMP <-> ADP + dUDP  (cytosol)
   Genes: WP_001295237.1 or WAY_RS05165 or WAY_RS02670

33. UTPcytidine 5-phosphotransferase, EC 2.7.1.48
   Cytidine + UTP -> CMP + H+ + UDP  (cytosol)
   Genes: WAY_RS12870 or WP_001295424.1 or (WAY_RS09285 or WP_000808376.1)

34. Nucleoside-Diphosphate Kinase (ATP:UDP), EC 2.7.4.6
   ATP + UDP <-> ADP + UTP  (cytosol)
   Genes: 1169318.3.2638_16.peg

35. ribonucleoside-triphosphate reductase (UTP), EC 1.17.4.2
   Reduced thioredoxin + UTP -> dUTP + H2O + Oxidized thioredoxin  (cytosol)
   Genes: WAY_RS01935

36. Uridine triphosphate:AMP phosphotransferase, EC 2.7.4.10
   AMP + UTP <-> ADP + UDP  (cytosol)
   Genes: 1169318.3.390_17.peg

37. Ribonucleoside-Diphosphate Reductase (CDP), EC 1.17.4.1
   CDP + Reduced thioredoxin -> dCDP + H2O + Oxidized thioredoxin  (cytosol)
   Genes: WAY_RS12120 or (WAY_RS09905 and WAY_RS09910 and WAY_RS09900) or WAY_RS12125

38. Deoxyguanylate Kinase (dGMP:ATP), EC 2.7.4.12, 2.7.4.13, 2.7.4.8
   ATP + dGMP <-> ADP + dGDP  (cytosol)
   Genes: (WP_001295237.1 or WAY_RS05165 or WAY_RS02670) or (WP_001295237.1 or WAY_RS02670 or WAY_RS05165)

39. adenylate kinase (dGTP)
   AMP + dGTP <-> ADP + dGDP  (cytosol)
   Genes: 1169318.3.390_17.peg

40. Nucleoside-Diphosphate Kinase (ATP:dGDP), EC 2.7.4.6
   ATP + dGDP <-> ADP + dGTP  (cytosol)
   Genes: WAY_RS10510 or WP_000963837.1

41. Nucleoside triphosphate tripolyhydrolase, EC 3.1.5.1
   dGTP + H2O -> Deoxyguanosine + triphosphate(5-)  (cytosol)
   Genes: WP_000057067.1

42. adenylate kinase (Inorganic triphosphate), EC 2.7.4.3
   AMP + triphosphate(5-) <-> ADP + Diphosphate  (cytosol)
   Genes: WP_001220233.1 or WAY_RS21050

43. Deoxyuridine Kinase (ATP:Deoxyuridine), EC 2.7.1.145, 2.7.1.21
   ATP + Deoxyuridine -> ADP + dUMP + H+  (cytosol)
   Genes: (WAY_RS16965 or WP_000068074.1) or WP_001173673.1

44. Thymidylate Synthase, EC 2.1.1.45
   dUMP + 5,10-Methylenetetrahydrofolate -> 7,8-Dihydrofolate + dTMP  (cytosol)
   Genes: 1169318.3.2925_20.peg

45. DTMP Kinase, EC 2.7.4.12, 2.7.4.13, 2.7.4.9
   ATP + dTMP -> ADP + dTDP  (cytosol)
   Genes: WAY_RS17715 or WP_001257000.1

46. adenylate kinase (dTTP)
   AMP + dTTP <-> ADP + dTDP  (cytosol)
   Genes: 1169318.3.390_17.peg

47. Nucleoside-Diphosphate Kinase (ATP:dTDP), EC 2.7.4.6
   ATP + dTDP <-> ADP + dTTP  (cytosol)
   Genes: WAY_RS10510 or WP_000963837.1

48. Deoxyuridine Phosphorylase, EC 2.4.2.1, 2.4.2.2, 2.4.2.3, 2.4.2.4
   Deoxyuridine + phosphate <-> 2-Deoxy-D-ribose 1-phosphate + uracil  (cytosol)
   Genes: WAY_RS01320 or (WP_000224877.1 or WP_000084573.1)

49. guanosine-5-triphosphate,3-diphosphate diphosphatase, EC 3.6.1.40
   Guanosine 3-diphosphate 5-triphosphate + H2O -> H+ + phosphate + Guanosine 3,5-bis(diphosphate)  (cytosol)
   Genes: WP_001299253.1 or WAY_RS04255

50. guanosine-3,5-bis(diphosphate) 3-diphosphatase, EC 3.1.7.2
   H2O + Guanosine 3,5-bis(diphosphate) -> GDP + Diphosphate  (cytosol)
   Genes: WAY_RS09380 or WAY_RS05155

51. Inosine hydrolase, EC 3.2.2.8
   H2O + Inosine -> Hypoxanthine + D-ribose  (cytosol)
   Genes: WAY_RS01095 or WAY_RS12440

52. Nucleoside-Diphosphate Kinase (ATP:GDP), EC 2.7.4.6
   ATP + GDP <-> ADP + GTP  (cytosol)
   Genes: WAY_RS10510 or WP_000963837.1

53. Nucleoside-Diphosphate Kinase (ATP:DIDP), EC 2.7.4.6
   ATP + dIDP <-> ADP + dITP(4-)  (cytosol)
   Genes: WP_000963837.1

54. ATP:nucleoside-phosphate phosphotransferase
   ATP + Nucleoside phosphate <-> ADP + Nucleoside diphosphate  (cytosol)
   Genes: WAY_RS02670 or WAY_RS05165 or WP_001295237.1

55. 5-Nucleotidase (dAMP), EC 3.1.3.5, 3.1.3.89
   dAMP(2-) + H2O -> 2-deoxyadenosine + phosphate  (cytosol)
   Genes: WAY_RS21020

56. Deoxyadenosine Deaminase, EC 3.5.4.4
   2-deoxyadenosine + H2O + H+ -> Deoxyinosine + Ammonium  (cytosol)
   Genes: WAY_RS15035 or WP_000567490.1

57. 5-Nucleotidase (AMP), EC 3.1.3.5
   AMP + H2O -> Adenosine + phosphate  (cytosol)
   Genes: WAY_RS21020

58. Adenosine Kinase, EC 2.7.1.20, 2.7.1.74
   Adenosine + ATP -> ADP + AMP + H+  (cytosol)
   Genes: WAY_RS00745 or WP_001269520.1

59. 5-Nucleotidase (dGMP), EC 3.1.3.5, 3.1.3.89
   dGMP + H2O -> Deoxyguanosine + phosphate  (cytosol)
   Genes: WAY_RS21020

60. 3, 5-Cyclic-Nucleotide Phosphodiesterase, EC 3.1.4.17, 3.1.4.35
   3,5-cyclic GMP(1-) + H2O -> GMP + H+  (cytosol)
   Genes: WAY_RS08035

61. Guanylate Kinase (GMP:ATP), EC 2.7.4.8
   ATP + GMP <-> ADP + GDP  (cytosol)
   Genes: (WAY_RS02670 or WAY_RS05165 or WP_001295237.1) or (WAY_RS05165 or WAY_RS02670 or WP_001295237.1)

62. guanylate kinase (GMPdATP), EC 2.7.4.8
   dATP + GMP <-> dADP + GDP  (cytosol)
   Genes: WAY_RS05165 or WAY_RS02670 or WP_001295237.1

63. adenylate kinase (dATP)
   AMP + dATP <-> ADP + dADP  (cytosol)
   Genes: 1169318.3.390_17.peg

64. Nucleoside-Diphosphate Kinase (ATP:dADP), EC 2.7.4.6
   ATP + dADP <-> ADP + dATP  (cytosol)
   Genes: WAY_RS10510 or WP_000963837.1

65. ATP:AMP Phosphotransferase Ec:2.7.4.11
   ATP + dAMP(2-) <-> ADP + dADP  (cytosol)
   Genes: WP_001220233.1 or WAY_RS21050

66. GMP Reductase, EC 1.7.1.7
   GMP + 2 H+ + NADPH -> IMP + NADP+ + Ammonium  (cytosol)
   Genes: 1169318.3.4728.peg

67. Adenylosuccinate Synthase, EC 6.3.4.4
   L-aspartate + GTP + IMP -> N6-(1,2-Dicarboxyethyl)-AMP + GDP + 2 H+ + phosphate  (cytosol)
   Genes: 1169318.3.4403.peg

68. IMP Dehydrogenase, EC 1.1.1.205
   H2O + IMP + NAD+ -> H+ + NADH + Xanthosine 5-phosphate  (cytosol)
   Genes: 1169318.3.2626_19.peg

69. GMP Synthase, EC 6.3.5.2
   ATP + L-glutamine + H2O + Xanthosine 5-phosphate -> AMP + L-glutamate + GMP + 2 H+ + Diphosphate  (cytosol)
   Genes: 1169318.3.2627_17.peg

70. 5-Nucleotidase (GMP), EC 3.1.3.5
   GMP + H2O -> Guanosine + phosphate  (cytosol)
   Genes: WAY_RS21020

71. Guanosine ribohydrolase, EC 3.2.2.1
   Guanosine + H2O -> Guanine + D-ribose  (cytosol)
   Genes: WAY_RS12440 or WAY_RS01095

72. guanosine kinase, EC 2.7.1.73
   ATP + Guanosine -> ADP + GMP + H+  (cytosol)
   Genes: WAY_RS21035

73. Guanosine Aminohydrolase, EC 3.5.4.15
   Guanosine + H2O + H+ <-> Ammonium + xanthosine  (cytosol)
   Genes: WAY_RS13040

74. Xanthosine hydrolase, EC 3.2.2.8
   H2O + xanthosine -> D-ribose + Xanthine  (cytosol)
   Genes: WAY_RS12440 or WAY_RS01095

75. 5-Nucleotidase (XMP), EC 3.1.3.5
   H2O + Xanthosine 5-phosphate -> phosphate + xanthosine  (cytosol)
   Genes: WAY_RS21020

76. Ribonucleoside-Diphosphate Reductase (ADP), EC 1.17.4.1
   ADP + Reduced thioredoxin -> dADP + H2O + Oxidized thioredoxin  (cytosol)
   Genes: WAY_RS12120 or (WAY_RS09900 and WAY_RS09910 and WAY_RS09905) or WAY_RS12125

77. Ribonucleoside-Diphosphate Reductase (GDP), EC 1.17.4.1
   GDP + Reduced thioredoxin -> dGDP + H2O + Oxidized thioredoxin  (cytosol)
   Genes: WAY_RS12120 or (WAY_RS09905 and WAY_RS09910 and WAY_RS09900) or WAY_RS12125

78. Ribonucleoside-Diphosphate Reductase (UDP), EC 1.17.4.1
   Reduced thioredoxin + UDP -> dUDP + H2O + Oxidized thioredoxin  (cytosol)
   Genes: WAY_RS12120 or (WAY_RS09910 and WAY_RS09900 and WAY_RS09905) or WAY_RS12125

79. ribonucleoside-triphosphate reductase (ATP), EC 1.17.4.2
   ATP + Reduced thioredoxin -> dATP + H2O + Oxidized thioredoxin  (cytosol)
   Genes: WAY_RS01935

80. ribonucleoside-triphosphate reductase (GTP), EC 1.17.4.2
   GTP + Reduced thioredoxin -> dGTP + H2O + Oxidized thioredoxin  (cytosol)
   Genes: WAY_RS01935

81. Sulfate Adenylyltransferase, EC 2.7.7.4
   ATP + H+ + sulfate -> 5-adenylyl sulfate(2-) + Diphosphate  (cytosol)
   Genes: 1169318.3.2851_9.peg or 1169318.3.2852_10.peg

82. Adenylyl-Sulfate Kinase, EC 2.7.1.25
   5-adenylyl sulfate(2-) + ATP -> ADP + H+ + Phosphoadenosine phosphosulfate  (cytosol)
   Genes: 1169318.3.2850.peg

83. Thymidine Kinase (ATP:Thymidine), EC 2.7.1.145, 2.7.1.21
   ATP + Thymidine -> ADP + dTMP + H+  (cytosol)
   Genes: (WP_000068074.1 or WAY_RS16965) or WP_001173673.1

84. UMP Kinase, EC 2.7.4.14, 2.7.4.22, 2.7.4.4
   ATP + UMP <-> ADP + UDP  (cytosol)
   Genes: (WP_001220233.1 or WAY_RS21050) or (WAY_RS02670 or WAY_RS05165 or WP_001295237.1)

85. ITPcytidine 5-phosphotransferase, EC 2.7.4.14
   Cytidine + ITP(3-) -> CMP + H+ + IDP(3-)  (cytosol)
   Genes: (WAY_RS18625 or WP_000125016.1) or (WP_000808376.1 or WAY_RS09285)

86. Nucleoside-Diphosphate Kinase (ATP:IDP), EC 2.7.4.6
   ATP + IDP(3-) <-> ADP + ITP(3-)  (cytosol)
   Genes: WAY_RS10510 or WP_000963837.1